ALANINE AND ASPARTATE METABOLISM in an organism or community that the file does not name
Subsystem of reduced_model_WT_P2_Bio143 (LewisLabUCSD/iCHO3K), a genome-scale metabolic model of an organism or community that the file does not name. It holds 10 reactions and 10 genes.

reaction | equation | compartment | EC | gene rule | PMID
alanine-glyoxylate transaminase (irreversible), mitochondrial | l-alanine + glyoxylate -> glycine + pyruvate | mitochondrion | 2.6.1.44 | Agxt2 | -
L-asparaginase (mitochondrial) | l-asparagine + h2o -> l-aspartate(1-) + ammonium | mitochondrion | 3.5.1.1, 3.5.1.38, 3.5.5.4 | Asrgl1 | -
aspartate transaminase | l-aspartate(1-) + 2-oxoglutarate <-> l-glutamate(1-) + oxaloacetate | mitochondrion | 2.6.1.1 | Got2 | -
D-aspartate oxidase, peroxisomal | d-aspartate(1-) + h2o + o2 -> hydrogen peroxide + ammonium + oxaloacetate | peroxisome | 1.4.3.1, 1.4.3.15 | Ddo | -
2-Oxoglutaramate amidohydrolase | h2o + 2-oxoglutaramate -> ammonium + 2-oxoglutarate | cytosol | 3.5.1.111, 3.5.1.3 | Nit2 | -
aspartate transaminase | l-aspartate(1-) + 2-oxoglutarate <-> l-glutamate(1-) + oxaloacetate | cytosol | 2.6.1.1 | Got1 or Got1l1 | -
GAUGE-R00270 | ammonium [cytosol] + 2-oxoglutarate [cytosol] <-> h2o [endoplasmic reticulum] + 4-oxoglutaramate [cytosol] | several | - | Tat or Nit2 | -
alanine racemase | l-alanine <-> d-alanine | cytosol | 5.1.1.1 | Plpbp | -
L-asparaginase | l-asparagine + h2o -> l-aspartate(1-) + ammonium | cytosol | 3.5.1.1, 3.5.1.38, 3.5.5.4 | Asrgl1 | -
asparagine synthase (glutamine-hydrolysing) | l-aspartate(1-) + atp c10h12n5o13p3 + h2o + l-glutamine -> amp c10h12n5o7p + H+ + diphosphate + l-asparagine + l-glutamate(1-) | cytosol | 6.3.5.4 | Asns | -

Genes: Agxt2, Asrgl1, Asns, Got1, Got1l1, Got2, Ddo, Tat, Nit2, Plpbp